Ubiquinone and other terpenoid-quinone biosynthesis in Enterococcus faecium 504
Subsystem of AGORA2 Enterococcus faecium 504, a genome-scale metabolic model of Enterococcus faecium 504, version 2.01. It holds 19 reactions and 2 genes.

reaction | equation | compartment | EC | gene rule | PMID
ICHORS: isochorismate synthase | chorismate <=> Isochorismate | cytosol | 5.4.99.6 | - | -
2S6HCC: 2 succinyl 6 hydroxy 2 4 cyclohexadiene 1 carboxylate synthase | 2-Oxoglutarate + H+ + Isochorismate <=> 2-Succinyl-6-hydroxy-2,4-cyclohexadiene-1-carboxylate + CO2 + Pyruvate | cytosol | 4.2.99.20, 2.2.1.9 | - | -
SUCBZS: O-succinylbenzoate-CoA synthase | 2-Succinyl-6-hydroxy-2,4-cyclohexadiene-1-carboxylate => H2O + o-Succinylbenzoate | cytosol | 4.2.1.- | - | -
SUCBZL: o-succinylbenzoate-CoA ligase | ATP + CoA + o-Succinylbenzoate => AMP + Diphosphate + O-Succinylbenzoyl-CoA | cytosol | 6.2.1.26 | - | -
DHNAS: 1,4-dihydroxy-2-naphthoyl-CoA synthase | H+ + O-Succinylbenzoyl-CoA => 1,4-Dihydroxy-2-naphthoyl-CoA + H2O | cytosol | - | - | -
NCOAH: 1,4-dihydroxy-2-naphthoyl-CoA hydrolase | 1,4-Dihydroxy-2-naphthoyl-CoA + H2O => CoA + 1,4-Dihydroxy-2-naphthoate + H+ | cytosol | - | - | -
DHNAOT: 1,4-dihydroxy-2-naphthoate octaprenyltransferase | 1,4-Dihydroxy-2-naphthoate + all-trans-Octaprenyl diphosphate => 2-Demethylmenaquinone 8 + CO2 + H+ + Diphosphate | cytosol | - | 1134805.3.1726.peg | -
AMMQT8r: S-adenosylmethione:2-demthylmenaquinone methyltransferase (menaquinone 8) | 2-Demethylmenaquinone 8 + S-Adenosyl-L-methionine <=> S-Adenosyl-L-homocysteine + H+ + Menaquinone 8 | cytosol | - | - | -
AMMQT72: S-adenosylmethione,2-demthylmenaquinone methyltransferase (menaquinone 7) | S-Adenosyl-L-homocysteine + Menaquinol 7 + NADP+ => 2-Demethylmenaquinone 7 + S-Adenosyl-L-methionine + NADPH | cytosol | - | - | -
DHNAOT7: 1,4-dihydroxy-2-naphthoate polyprenyltransferase | 2-Demethylmenaquinone 7 + CO2 + NADH + Diphosphate => 1,4-Dihydroxy-2-naphthoate + all-trans-Heptaprenyl diphosphate + NAD+ | cytosol | 2.5.1.74 | - | -
DHNAOT4: 1,4-dihydroxy-2-naphthoate octaprenyltransferase | 1,4-Dihydroxy-2-naphthoate + H+ + all-trans-Octaprenyl diphosphate => 2-Demethylmenaquinol 8 + CO2 + Diphosphate | cytosol | 2.5.1.74 | - | -
AMMQLT8: S-adenosylmethione:2-demthylmenaquinole methyltransferase (menaquinone 8) | 2-Demethylmenaquinol 8 + S-Adenosyl-L-methionine => S-Adenosyl-L-homocysteine + H+ + Menaquinol 8 | cytosol | 2.1.1.163 | - | -
DMQMT: 3-Dimethylubiquinonol 3-methyltransferase | 2-Octaprenyl-3-methyl-5-hydroxy-6-methoxy-1,4-benzoquinol + S-Adenosyl-L-methionine => S-Adenosyl-L-homocysteine + H+ + Ubiquinol-8 | cytosol | 2.1.1.64 | - | -
OMBZLM: 2-Octaprenyl-6-methoxy-benzoquinol methylase | 2-Octaprenyl-6-methoxy-1,4-benzoquinol + S-Adenosyl-L-methionine => 2-Octaprenyl-3-methyl-6-methoxy- 1,4-benzoquinol + S-Adenosyl-L-homocysteine + H+ | cytosol | 2.1.1.201 | - | -
OMMBLHX3: 2-Octaprenyl-3-methyl-6-methoxy-1,4-benzoquinol hydroxylase (anaerobic) | 2-Octaprenyl-3-methyl-6-methoxy- 1,4-benzoquinol + 2 ATP + 3 H2O + NAD+ => 2-Octaprenyl-3-methyl-5-hydroxy-6-methoxy-1,4-benzoquinol + 2 ADP + 3 H+ + NADH + 2 phosphate | cytosol | 1.14.13.- | - | -
NPHS: naphthoate synthase | O-Succinylbenzoyl-CoA => CoA + 1,4-Dihydroxy-2-naphthoate | cytosol | 4.1.3.36 | - | -
OMPHHX3: 2-octaprenyl-6-methoxyphenol hydroxylase (anaerobic) | 2-Octaprenyl-6-methoxyphenol + 2 ATP + 3 H2O + NAD+ => 2-Octaprenyl-6-methoxy-1,4-benzoquinol + 2 ADP + 3 H+ + NADH + 2 phosphate | cytosol | 1.14.13.- | - | -
OPHBDC: Octaprenyl-hydroxybenzoate decarboxylase | 3-Octaprenyl-4-hydroxybenzoate + H+ => 2-Octaprenylphenol + CO2 | cytosol | 4.1.1.- | 1134805.3.1524_6.peg | -
OPHHX3: 2-Octaprenylphenol hydroxylase (anaerobic) | 2-Octaprenylphenol + 2 ATP + 3 H2O + NAD+ => 2-Octaprenyl-6-hydroxyphenol + 2 ADP + 3 H+ + NADH + 2 phosphate | cytosol | - | - | -

Genes: 1134805.3.1726.peg, 1134805.3.1524_6.peg